One subsystem of Path2Models BMID000000141236, a genome-scale metabolic model of Streptococcus pyogenes serotype M5 (strain Manfredo): 2 reactions and 2 genes.
The model assigns no subsystems; reactions are grouped by the KEGG pathway of their KEGG reaction, so a group may be only a fragment of its pathway. Arrows are two-way because the pipeline did not curate directions.

reaction | equation | compartment | EC | gene rule | PMID
O3-acetyl-L-serine:hydrogen-sulfide 2-amino-2-carboxyethyltransferase | acetate + L-cysteine zwitterion ⇌ O-acetyl-L-serine zwitterion + hydrogen sulfide | intracellular | 2.5.1.47, 2.5.1.49, 2.5.1.65, 4.2.99.8 | SpyM50462 | -
acetyl-CoA:L-serine O-acetyltransferase | CoA + O-acetyl-L-serine zwitterion ⇌ acetyl-CoA(4-) + L-serine | intracellular | 2.3.1.30 | SpyM51631 | -

Subsystem: Sulfur metabolism